E. coli iJR904 (bioasp/meneco-pp): Histidine metabolism
Organism: an organism or community that the file does not name
7 reactions.
The model file names no subsystems; reactions are grouped by the subsystem or pathway that their identifiers have in BiGG, VMH, KEGG or MetaCyc, so a group may be only a fragment of its pathway.

1. Histidinol dehydrogenase, EC 1.1.1.23
   H2O + L-Histidinol + 2 NAD+ => 3 H+ + his-L + 2 NADH  (cytosol)

2. Phosphoribosyl-AMP cyclohydrolase, EC 3.5.4.19
   H2O + 1-(5-Phosphoribosyl)-AMP => 1-(5-Phosphoribosyl)-5-[(5-phosphoribosylamino)methylideneamino]imidazole-4-carboxamide  (cytosol)

3. 1-(5-phosphoribosyl)-5-[(5-phosphoribosylamino)methylideneamino)imidazole-4-carboxamide isomerase, EC 5.3.1.16
   1-(5-Phosphoribosyl)-5-[(5-phosphoribosylamino)methylideneamino]imidazole-4-carboxamide <=> 5-[(5-phospho-1-deoxyribulos-1-ylamino)methylideneamino]-1-(5-phosphoribosyl)imidazole-4-carboxamide  (cytosol)

4. Imidazole-glycerol-3-phosphate synthase, EC 2.4.2.-, 4.1.3.-, 4.3.2.
   gln-L + 5-[(5-phospho-1-deoxyribulos-1-ylamino)methylideneamino]-1-(5-phosphoribosyl)imidazole-4-carboxamide => H+ + glu-L + D-erythro-1-(Imidazol-4-yl)glycerol 3-phosphate + 5-Amino-1-(5-Phospho-D-ribosyl)imidazole-4-carboxamide  (cytosol)

5. Imidazoleglycerol-phosphate dehydratase, EC 4.2.1.19
   D-erythro-1-(Imidazol-4-yl)glycerol 3-phosphate => 3-(Imidazol-4-yl)-2-oxopropyl phosphate + H2O  (cytosol)

6. Histidinol-phosphate transaminase, EC 2.6.1.9
   glu-L + 3-(Imidazol-4-yl)-2-oxopropyl phosphate => 2-Oxoglutarate + L-Histidinol phosphate  (cytosol)

7. Phosphoribosylpyrophosphate synthetase, EC 2.7.6.1
   ATP C10H12N5O13P3 + Alpha-D-Ribose 5-phosphate <=> H+ + AMP C10H12N5O7P + 5-Phospho-alpha-D-ribose 1-diphosphate  (cytosol)